AGORA2 Escherichia coli P0305260 11: Tetrahydrobiopterin metabolism
Organism: Escherichia coli P0305260 11
3 reactions and 2 genes.

- 6,7-dihydrobiopterin + H+ + NADH -> NAD+ + 5,6,7,8-tetrahydrobiopterin in the cytosol. 6, 7-Dihydropteridine Reductase (EC 1.5.1.34), encoded by ECP030526011_RS03315.
- GTP + H2O -> 7,8-dihydroneopterin 3-triphosphate(4-) + Formate + H+ in the cytosol. GTP Cyclohydrolase I (EC 3.5.4.16), encoded by 1116085.3.2308_1.peg.
- 6,7-dihydrobiopterin + H+ + NADPH -> NADP+ + 5,6,7,8-tetrahydrobiopterin in the cytosol. NADPH:6, 7-Dihydropteridine Oxidoreductase Ec:1.5.1.34, encoded by ECP030526011_RS03315.

Genes: ECP030526011_RS03315, 1116085.3.2308_1.peg